glycogen biosynthesis I (from ADP-D-Glucose) in an organism or community that the file does not name
Subsystem of SRR22360830_bin.22 (ParkinsonLab/Chicken_microbiome), a genome-scale metabolic model of an organism or community that the file does not name. It holds 5 reactions and 1 gene.
The model file names no subsystems; reactions are grouped by the subsystem or pathway that their identifiers have in BiGG, VMH, KEGG or MetaCyc, so a group may be only a fragment of its pathway.

1. alpha-D-Glucose 1-phosphate 1,6-phosphomutase, EC 5.4.2.2, 2.7.5.1
   Glucose-1-phosphate <-> D-glucose-6-phosphate  (cytosol)
   Genes: k141_53670_11005_9668

2. D-Ribose 1,5-phosphomutase, EC 5.4.2.2, 2.7.5.1
   Ribose 1-phosphate <-> ribose-5-phosphate  (cytosol)
   Genes: k141_53670_11005_9668

3. alpha-D-Hexose 1-phosphate 1,6-phosphomutase, EC 5.4.2.2, 2.7.5.1
   alpha-D-Hexose 1-phosphate <-> alpha-D-Hexose 6-phosphate  (cytosol)
   Genes: k141_53670_11005_9668

4. alpha-D-glucose 1,6-phosphomutase, EC 5.4.2.2, 2.7.5.1
   Glucose-1-phosphate <-> beta-D-Glucose 6-phosphate  (cytosol)
   Genes: k141_53670_11005_9668

5. D-Ribose 1,5-phosphomutase, EC 5.4.2.2, 2.7.5.1
   Ribose 1-phosphate <-> alpha-D-Ribose 5-phosphate  (cytosol)
   Genes: k141_53670_11005_9668